# Lipopolysaccharide biosynthesis - Salmonella enterica subsp. enterica serovar Gallinarum/pullorum RKS5078
KEGG pathway sel00540
Organism: Salmonella enterica subsp. enterica serovar Gallinarum/pullorum RKS5078 (Prokaryotes > Bacteria > Enterobacteria > Salmonella)
Genes are placed on KEGG's reference pathway by orthology. The organism may not use every step.
Class: Metabolism > Glycan biosynthesis and metabolism

[KDO2-lipid A biosynthesis, Raetz pathway, LpxL-LpxM type (module M00060, complete in this genome)]
1. UDP-N-acetyl-alpha-D-glucosamine => UDP-3-O-(3-hydroxytetradecanoyl)-N-acetylglucosamine. (3R)-3-Hydroxytetradecanoyl-[acyl-carrier protein] + UDP-N-acetyl-alpha-D-glucosamine <=> Acyl-carrier protein + UDP-3-O-(3-hydroxytetradecanoyl)-N-acetylglucosamine (R04567, EC 2.3.1.129). Catalysed by UDP-N-acetylglucosamine acyltransferase: lpxA (SPUL_0248).
2. UDP-3-O-(3-hydroxytetradecanoyl)-N-acetylglucosamine => UDP-3-O-(3-hydroxytetradecanoyl)-D-glucosamine. UDP-3-O-(3-hydroxytetradecanoyl)-N-acetylglucosamine + H2O <=> UDP-3-O-(3-hydroxytetradecanoyl)-D-glucosamine + Acetate (R04587, EC 3.5.1.108). Catalysed by UDP-3-O-[3-hydroxymyristoyl] N-acetylglucosamine deacetylase: lpxC (SPUL_0142).
3. UDP-3-O-(3-hydroxytetradecanoyl)-D-glucosamine => UDP-2,3-bis(3-hydroxytetradecanoyl)glucosamine. UDP-3-O-(3-hydroxytetradecanoyl)-D-glucosamine + (3R)-3-Hydroxytetradecanoyl-[acyl-carrier protein] <=> UDP-2,3-bis(3-hydroxytetradecanoyl)glucosamine + Acyl-carrier protein (R04550, EC 2.3.1.191). Catalysed by UDP-3-O-[3-hydroxymyristoyl] glucosamine N-acyltransferase: lpxD (SPUL_0246).
4. UDP-2,3-bis(3-hydroxytetradecanoyl)glucosamine => Lipid X. UDP-2,3-bis(3-hydroxytetradecanoyl)glucosamine + H2O <=> UMP + Lipid X (R04549, EC 3.6.1.54). Catalysed by UDP-2,3-diacylglucosamine hydrolase: SPUL_2424.
5. UDP-2,3-bis(3-hydroxytetradecanoyl)glucosamine + Lipid X => Lipid A disaccharide. UDP-2,3-bis(3-hydroxytetradecanoyl)glucosamine + Lipid X <=> UDP + Lipid A disaccharide (R04606, EC 2.4.1.182). Catalysed by lipid-A-disaccharide synthase: lpxB (SPUL_0249).
6. Lipid A disaccharide => 2,3,2'3'-Tetrakis(3-hydroxytetradecanoyl)-D-glucosaminyl-1,6-beta-D-glucosamine 1,4'-bisphosphate. ATP + Lipid A disaccharide <=> ADP + 2,3,2'3'-Tetrakis(3-hydroxytetradecanoyl)-D-glucosaminyl-1,6-beta-D-glucosamine 1,4'-bisphosphate (R04657, EC 2.7.1.130). Catalysed by tetraacyldisaccharide 4'-kinase: lpxK (SPUL_2022).
7. 2,3,2'3'-Tetrakis(3-hydroxytetradecanoyl)-D-glucosaminyl-1,6-beta-D-glucosamine 1,4'-bisphosphate => 3-Deoxy-D-manno-octulosonyl-lipid IV(A). 2,3,2'3'-Tetrakis(3-hydroxytetradecanoyl)-D-glucosaminyl-1,6-beta-D-glucosamine 1,4'-bisphosphate + CMP-3-deoxy-D-manno-octulosonate <=> 3-Deoxy-D-manno-octulosonyl-lipid IV(A) + CMP (R04658, EC 2.4.99.12). Catalysed by 3-deoxy-D-manno-octulosonic-acid transferase: kdtA (SPUL_3840).
8. 3-Deoxy-D-manno-octulosonyl-lipid IV(A) => KDO2-lipid IVA. 3-Deoxy-D-manno-octulosonyl-lipid IV(A) + CMP-3-deoxy-D-manno-octulosonate <=> KDO2-lipid IVA + CMP (R05074, EC 2.4.99.13). Catalysed by 3-deoxy-D-manno-octulosonic-acid transferase: kdtA.
9. KDO2-lipid IVA => Lauroyl-KDO2-lipid IV(A). Dodecanoyl-[acyl-carrier protein] + KDO2-lipid IVA <=> Lauroyl-KDO2-lipid IV(A) + Acyl-carrier protein (R05146, EC 2.3.1.241). Catalysed by Kdo2-lipid IVA lauroyltransferase/acyltransferase: htrB (SPUL_0954).
10. Lauroyl-KDO2-lipid IV(A) => KDO2-lipid A. Tetradecanoyl-[acp] + Lauroyl-KDO2-lipid IV(A) <=> KDO2-lipid A + Acyl-carrier protein (R05075, EC 2.3.1.243). Catalysed by lauroyl-Kdo2-lipid IVA myristoyltransferase: msbB (SPUL_1773).

[Further reactions]
  1-Dephospho-KDO2-lipid A => 1-PEtN-KDO2-lipid A. Phosphatidylethanolamine + 1-Dephospho-KDO2-lipid A <=> Diacylglycerol + 1-PEtN-KDO2-lipid A (R12202, EC 2.7.8.43). Catalysed by lipid A ethanolaminephosphotransferase: SPUL_4285.
  4'-Dephosphorylated 1-PEtN-KDO-lipid A => H. pylori KDO-lipid A. 4'-Dephosphorylated 1-PEtN-KDO-lipid A + H2O <=> H. pylori KDO-lipid A + (R)-3-(Tetradecanoyloxy)hexadecanoic acid (R12204, EC 3.1.1.-). Catalysed by lipid A 3-O-deacylase: SPUL_1145.
  Undecaprenyl phosphate alpha-L-Ara4N + 2,3,2'3'-Tetrakis(3-hydroxytetradecanoyl)-D-glucosaminyl-1,6-beta-D-glucosamine 1,4'-bisphosphate => Lipid IIA. Undecaprenyl phosphate alpha-L-Ara4N + 2,3,2'3'-Tetrakis(3-hydroxytetradecanoyl)-D-glucosaminyl-1,6-beta-D-glucosamine 1,4'-bisphosphate <=> Lipid IIA + di-trans,poly-cis-Undecaprenyl phosphate (R09773, EC 2.4.2.43). Catalysed by 4-amino-4-deoxy-L-arabinose transferase: pqaB (SPUL_0589).
  Lipid IIA => Lipid IIB. Palmitoylphosphatidylcholine + Lipid IIA <=> 2-Acyl-sn-glycero-3-phosphocholine + Lipid IIB (R12206, EC 2.3.1.251). Catalysed by lipid IVA palmitoyltransferase: pagP (SPUL_2334).
  2,3,2'3'-Tetrakis(3-hydroxytetradecanoyl)-D-glucosaminyl-1,6-beta-D-glucosamine 1,4'-bisphosphate => Lipid IVB. Palmitoylphosphatidylcholine + 2,3,2'3'-Tetrakis(3-hydroxytetradecanoyl)-D-glucosaminyl-1,6-beta-D-glucosamine 1,4'-bisphosphate <=> 2-Acyl-sn-glycero-3-phosphocholine + Lipid IVB (R12187, EC 2.3.1.251). Catalysed by lipid IVA palmitoyltransferase: pagP.
  Lipid IVB => Deacyl-lipid IVB. Lipid IVB + H2O <=> Deacyl-lipid IVB + (R)-3-Hydroxymyristic acid (R12198, EC 3.1.1.-). Catalysed by lipid A 3-O-deacylase: SPUL_0649.
  Undecaprenyl phosphate alpha-L-Ara4N + Lipid IVB => Lipid IIB. Undecaprenyl phosphate alpha-L-Ara4N + Lipid IVB <=> Lipid IIB + di-trans,poly-cis-Undecaprenyl phosphate (R12207, EC 2.4.2.43). Catalysed by 4-amino-4-deoxy-L-arabinose transferase: pqaB.
  2,3,2'3'-Tetrakis(3-hydroxytetradecanoyl)-D-glucosaminyl-1,6-beta-D-glucosamine 1,4'-bisphosphate => Deacyl-lipid IVA. 2,3,2'3'-Tetrakis(3-hydroxytetradecanoyl)-D-glucosaminyl-1,6-beta-D-glucosamine 1,4'-bisphosphate + H2O <=> Deacyl-lipid IVA + (R)-3-Hydroxymyristic acid (R12199, EC 3.1.1.-). Catalysed by lipid A 3-O-deacylase: SPUL_0649.
  Deacyl-lipid IVA => Deacyl-lipid IVB. Palmitoylphosphatidylcholine + Deacyl-lipid IVA <=> 2-Acyl-sn-glycero-3-phosphocholine + Deacyl-lipid IVB (R12200, EC 2.3.1.251). Catalysed by lipid IVA palmitoyltransferase: pagP.
  KDO2-lipid IVA => (9Z)-Hexadec-9-enoyl-KDO2-lipid IV(A). Hexadecenoyl-[acyl-carrier protein] + KDO2-lipid IVA <=> (9Z)-Hexadec-9-enoyl-KDO2-lipid IV(A) + Acyl-carrier protein (R10906, EC 2.3.1.242). Catalysed by KDO2-lipid IV(A) palmitoleoyltransferase: ddg (SPUL_0478).
  (9Z)-Hexadec-9-enoyl-KDO2-lipid IV(A) => Palmitoleoyl-myristoyl-KDO2-lipid A. Tetradecanoyl-[acp] + (9Z)-Hexadec-9-enoyl-KDO2-lipid IV(A) <=> Palmitoleoyl-myristoyl-KDO2-lipid A + Acyl-carrier protein (R12197, EC 2.3.1.243). Catalysed by lauroyl-Kdo2-lipid IVA myristoyltransferase: msbB.
  Undecaprenyl phosphate alpha-L-Ara4N + KDO2-lipid A => alpha-Kdo-(2->4)-alpha-Kdo-(2->6)-[4-P-L-Ara4N]-lipid A. KDO2-lipid A + Undecaprenyl phosphate alpha-L-Ara4N <=> alpha-Kdo-(2->4)-alpha-Kdo-(2->6)-[4-P-L-Ara4N]-lipid A + di-trans,poly-cis-Undecaprenyl phosphate (R09781, EC 2.4.2.43). Catalysed by 4-amino-4-deoxy-L-arabinose transferase: pqaB.
  KDO2-lipid A => PEtN-KDO2-lipid A. Phosphatidylethanolamine + KDO2-lipid A <=> 1,2-Diacyl-sn-glycerol + PEtN-KDO2-lipid A (R11204, EC 2.7.8.42). Catalysed by KDO II ethanolaminephosphotransferase: SPUL_3932.
  KDO2-lipid A => KDO2-lipid A 1-(2-aminoethyl diphosphate). Phosphatidylethanolamine + KDO2-lipid A <=> Diacylglycerol + KDO2-lipid A 1-(2-aminoethyl diphosphate) (R11555, EC 2.7.8.43). Catalysed by lipid A ethanolaminephosphotransferase: SPUL_4285.
  KDO2-lipid A 1-(2-aminoethyl diphosphate) => KDO2-lipid A 1,4'-bis(2-aminoethyl diphosphate). Phosphatidylethanolamine + KDO2-lipid A 1-(2-aminoethyl diphosphate) <=> Diacylglycerol + KDO2-lipid A 1,4'-bis(2-aminoethyl diphosphate) (R11557, EC 2.7.8.43). Catalysed by lipid A ethanolaminephosphotransferase: SPUL_4285.
  KDO2-lipid A => 3'-O-Deacylated KDO2-lipid A. KDO2-lipid A + H2O <=> 3'-O-Deacylated KDO2-lipid A + (R)-3-(Tetradecanoyloxy)tetradecanoic acid (R12196, EC 3.1.1.-). Catalysed by lipid A 3-O-deacylase: SPUL_1145.
  KDO2-lipid A => (S)-2-Hydroxymyristate-modified lipid A. KDO2-lipid A + 2-Oxoglutarate + Oxygen <=> (S)-2-Hydroxymyristate-modified lipid A + Succinate + CO2 (R12210, EC 1.14.11.-). Catalysed by beta-hydroxylase: lpxO (SPUL_4278).
  KDO2-lipid A => C16-KDO2-lipid A. Palmitoylphosphatidylcholine + KDO2-lipid A <=> 2-Acyl-sn-glycero-3-phosphocholine + C16-KDO2-lipid A (R12211, EC 2.3.1.251). Catalysed by lipid IVA palmitoyltransferase: pagP.
  Octadecanoyl-[acyl-carrier protein] + H. pylori KDO2-lipid IVA <=> Stearoyl-KDO2-lipid IVA + Acyl-carrier protein (R12193, EC 2.3.1.-). Catalysed by Kdo2-lipid IVA lauroyltransferase/acyltransferase: htrB.
  3-Deoxy-D-manno-octulosonyl-lipid IV(A) + CMP-3-deoxy-D-manno-octulosonate <=> Di[3-deoxy-D-manno-octulosonyl]-lipid IV(A) + CMP (R06285, EC 2.4.99.13). Catalysed by 3-deoxy-D-manno-octulosonic-acid transferase: kdtA.

[Other genes on the map]
  rfaB (SPUL_3845): UDP-D-galactose:(glucosyl)LPS alpha-1,6-D-galactosyltransferase [K02840; EC 2.4.1.-]
  rfaC (SPUL_3852): lipopolysaccharide heptosyltransferase-1 [K02841; EC 2.4.99.23]
  rfaF (SPUL_3853): ADP-heptose-LPS heptosyltransferase II [K02843; EC 2.4.99.24]
  rfaG (SPUL_3842): UDP-glucose:(heptosyl)LPS alpha-1,3-glucosyltransferase [K02844; EC 2.4.1.-]
  rfaL (SPUL_3851): O-antigen ligase [K02847; EC 2.4.99.26]
  rfaP (SPUL_3843): lipopolysaccharide core biosynthesis protein [K02848; EC 2.7.1.235]
  rfaQ (SPUL_3841): lipopolysaccharide core biosynthesis protein [K02849; EC 2.4.99.25]
  rfaY (SPUL_3848): heptose II phosphotransferase [K02850; EC 2.7.1.-]
  rfaI (SPUL_3846): lipopolysaccharide 1,3-galactosyltransferase [K03278; EC 2.4.1.44]
  rfaJ (SPUL_3847): lipopolysaccharide 1,2-glucosyltransferase [K03279; EC 2.4.1.58]
  rfaK (SPUL_3850): lipopolysaccharide 1,2-n-acetylglucosaminetransferase, lipopolysaccharide 1,2-n-acetylglucosaminetransferase [K03280; EC 2.4.1.56]
  rfaZ (SPUL_3849): KDO transferase III [K12981; EC 2.4.99.-]
  yibD (SPUL_3857): heptose III glucuronosyltransferase [K19354; EC 2.4.1.-]

[Modules complete in this genome]
  KDO2-lipid A biosynthesis, Raetz pathway, LpxL-LpxM type (M00060)
